# Base excision repair - Erythrobacter sp. JK5
KEGG pathway eryt03410
Organism: Erythrobacter sp. JK5 (Prokaryotes > Bacteria > Alphaproteobacteria > Erythrobacter)
Projected from a reference pathway through KEGG orthologs, so not all of it need apply to this organism.
Class: Genetic Information Processing > Replication and repair

[Genes]
  KDC96_11645: endonuclease III [K10773; EC 3.2.2.-, 4.2.99.18]
  KDC96_11650: endonuclease III [K10773; EC 3.2.2.-, 4.2.99.18]
  nth (KDC96_15470): (GenBank) endonuclease III [K10773; EC 3.2.2.-, 4.2.99.18]
  ung (KDC96_12090): (GenBank) uracil-DNA glycosylase [K03648; EC 3.2.2.27]
  KDC96_02465: A/G-specific adenine glycosylase [K03575; EC 3.2.2.31]
  mutM (KDC96_15515): (GenBank) bifunctional DNA-formamidopyrimidine glycosylase/DNA-(apurinic or apyrimidinic site) lyase [K10563; EC 3.2.2.23, 4.2.99.18]
  KDC96_08900: DNA-3-methyladenine glycosylase 2 family protein [K01247; EC 3.2.2.21]
  KDC96_05645: UdgX family uracil-DNA binding protein [K21929; EC 3.2.2.27]
  KDC96_11920: exodeoxyribonuclease III [K01142; EC 3.1.11.2]
  xth (KDC96_12915): (GenBank) exodeoxyribonuclease III [K01142; EC 3.1.11.2]
  polA (KDC96_14525): (GenBank) DNA polymerase I [K02335; EC 2.7.7.7]
  recJ (KDC96_05595): (GenBank) single-stranded-DNA-specific exonuclease RecJ [K07462; EC 3.1.-.-]
  ligA (KDC96_03830): (GenBank) NAD-dependent DNA ligase LigA [K01972; EC 6.5.1.2]
